Cardiolipin Biosynthesis CL(10:0/16:0/22:0/22:0) (SMP0004509, PW005307)

Organism: Saccharomyces cerevisiae
Category: Metabolite Pathway / Metabolic

Summary
The biosynthesis of cardiolipin (CL) begins in the endoplasmic reticulum. Glycerone phosphate interacts with an NADPH resulting in the release of NADP and glycerol 3-phosphate. Glycerol 3-phosphate reacts with glycerol-3-phosphate O-acyltransferase resulting in the release of 1-acyl-sn-glycerol 3-phosphate (lysophosphatidic acid or LysoPA). The resulting compound reacts with an acyl-CoA via lysophosphatidate acyltransferase, resulting in the release of a phosphatidic acid (PA or 1,2-diacyl-sn-glycerol 3-phosphate). Phosphatidic acid is transported to the mitochondrial outer membrane. Once in, it gets transported into the mitochondrial inner membrane. The phosphatidic acid reacts with cytidine triphosphate through a phosphatidate cytidyltransferase resulting in the release of a CDP-diacylglycerol (CDP-DG). The resulting compound reacts with a glycerol 3-phosphate through a CDP-diacylglycerol-glycerol-3-phosphate 3-phosphatidyltransferase resulting in the release of cytidine monophosphate and phosphatidylglycerophosphate (PGP). PGP reacts with phosphatidylglycerophosphatase GEP4 resulting in the release of phosphatidylglycerol (PG). PG reacts with a CDP-DG through a cardiolipin synthase resulting in the release of CL and cytidine monophosphate. Cardiolipin remodelling begins with the removal of an acyl chain to form 1-monolysocardiolipin (1-MLCL) via the lipase Cld1p. This is followed by the enzyme Taz1p transferring an acyl chain from a phospholipid (e.g. phosphatidylcholine) to reform cardiolipin.

Proteins
Glycerol-3-phosphate O-acyltransferase 2 (GPT2, P36148); Glycerol-3-phosphate O-acyltransferase 1 (SCT1, P32784); acyl-CoA:lyso-phospholipid acyltransferase (ALE1, Q08548); Probable 1-acyl-sn-glycerol-3-phosphate acyltransferase (SLC1, P33333); Lipase 4 (TGL4, P36165); Lysophosphatidic acid:oleoyl-CoA acyltransferase 1 (LOA1, Q06508); Lipase 5 (TGL5, Q12043); CDP-diacylglycerol--glycerol-3-phosphate 3-phosphatidyltransferase (PGS1, P25578); Phosphatidate cytidylyltransferase, mitochondrial (TAM41, P53230); Phosphatidylglycerophosphatase GEP4, mitochondrial (GEP4, P38812); Protein UPS1, mitochondrial (UPS1, Q05776); Mitochondrial distribution and morphology protein 34 (MDM34, P53083); Phosphatidate cytidylyltransferase (CDS1, P38221); Mitochondrial distribution and morphology protein 35 (MDM35, O60200); Maintenance of mitochondrial morphology protein 1 (MMM1, P41800); Mitochondrial distribution and morphology protein 10 (MDM10, P18409); Mitochondrial distribution and morphology protein 12 (MDM12, Q92328); Cardiolipin synthase (CMP-forming) (CRD1, Q07560); lipase Cldp1 (CENPK1137D_3078, N1P9W4); transacylase Taz1p (CENPK1137D_1833, N1NWI7)

Metabolites
(2E)-Hexadecenoyl-CoA; 1-MLCL(0:0/10:0/16:0/22:0); 1-palmitoylglycerol 3-phosphate; 2-MLCL(10:0/16:0/22:0/0:0); CDP-DG(10:0/16:0); CDP-DG(22:0/22:0); CL(10:0/16:0/22:0/22:0); Coenzyme A; Cytidine monophosphate; Cytidine triphosphate; Glycerol 3-phosphate; Glycerone phosphate; Hydrogen Ion; NADP; NADPH; PA(10:0/16:0); PG(16:0/16:0); PGP(16:0/16:0); Palmityl-CoA; Phosphate; Pyrophosphate; Water

Reactions
1. Hydrogen Ion + Glycerone phosphate + NADPH => NADP + Glycerol 3-phosphate
2. (2E)-Hexadecenoyl-CoA + Glycerol 3-phosphate => Coenzyme A + 1-palmitoylglycerol 3-phosphate; catalyst: Glycerol-3-phosphate O-acyltransferase (GPT2, SCT1)
3. Palmityl-CoA + 1-palmitoylglycerol 3-phosphate => Coenzyme A + PA(10:0/16:0); catalyst: oleoyl-CoA: lysophosphatidate acyltransferase (LOA1, ALE1, TGL4, SLC1, TGL5)
4. Transport: PA(10:0/16:0) [Mitochondrial Outer Membrane] => PA(10:0/16:0) [Inner Membrane]; transporter: Ups1/Mdm35p heterodimer (UPS1, MDM35)
5. Transport: PA(10:0/16:0) [Endoplasmic Reticulum] => PA(10:0/16:0) [Mitochondrial Outer Membrane]; transporter: ERMES COMPLEX (MMM1, MDM12, MDM10, MDM34)
6. PA(10:0/16:0) + Cytidine triphosphate + Hydrogen Ion => CDP-DG(10:0/16:0) + Pyrophosphate; catalyst: Phosphatidate cytidylyltransferase (CDS1, TAM41); EC 2.7.7.41
7. CDP-DG(10:0/16:0) + Glycerol 3-phosphate => Cytidine monophosphate + PGP(16:0/16:0) + Hydrogen Ion; catalyst: CDP-diacylglycerol--glycerol-3-phosphate 3-phosphatidyltransferase (PGS1); EC 2.7.8.5
8. Water + PGP(16:0/16:0) => PG(16:0/16:0) + Phosphate; catalyst: Phosphatidylglycerophosphatase GEP4, mitochondrial (GEP4); EC 3.1.3.27
9. PG(16:0/16:0) + CDP-DG(22:0/22:0) => Cytidine monophosphate + Hydrogen Ion + CL(10:0/16:0/22:0/22:0); catalyst: Cardiolipin synthase (CMP-forming) (CRD1); EC 2.7.8.41
10. CL(10:0/16:0/22:0/22:0) => CL(10:0/16:0/22:0/22:0) (the change is not specified)
11. CL(10:0/16:0/22:0/22:0) => 1-MLCL(0:0/10:0/16:0/22:0); catalyst: lipase Cldp1 (CENPK1137D_3078)
12. 1-MLCL(0:0/10:0/16:0/22:0) => 2-MLCL(10:0/16:0/22:0/0:0)
13. 2-MLCL(10:0/16:0/22:0/0:0) => 2-MLCL(10:0/16:0/22:0/0:0) (the change is not specified)
14. 2-MLCL(10:0/16:0/22:0/0:0) => CL(10:0/16:0/22:0/22:0); catalyst: transacylase Taz1p (CENPK1137D_1833)

References
PMID 8196651, PMID 7961476, PMID 15210723, PMID 7476212, PMID 8789261, PMID 9169874, PMID 11544256, PMID 8196765, PMID 24374639, PMID 7608137, PMID 1332308, PMID 8972579, PMID 8203164